AGORA2 Streptococcus agalactiae MRI Z1 218, a genome-scale metabolic model of Streptococcus agalactiae MRI Z1 218: subsystems with one or two reactions

Benzoate degradation
1. 4-oxalocrotonate tautomerase (2HMCOXT), EC 5.3.2.6
   2-Hydroxymuconate <=> 4-Oxalocrotonate  (cytosol)
   Genes: SAG0166_RS0109555
2. 4-carboxymuconolactone decarboxylase (CMLDC), EC 4.1.1.44
   2-Carboxy-2,5-dihydro-5-oxofuran-2-acetate + H+ => 5-Oxo-4,5-dihydrofuran-2-acetate + CO2  (cytosol)
   Genes: QOR44_RS02390 or SAG0166_RS0107600

Zeatin biosynthesis
1. 2-Isopentenyl-diphosphate:ATP delta2-isopentenyltransferase (2IPDPIPT)
   ATP + Dimethylallyl diphosphate + H+ <=> Isopentenyladenosine-5-triphosphate + Diphosphate  (cytosol)
   Genes: SAG0166_RS0109380 or folP
2. 2-Isopentenyl-diphosphate:ADP delta2-isopentenyltransferase (IPDPIPT)
   ADP + Dimethylallyl diphosphate + H+ <=> Isopnetenyladenosine-5-diphosphate + Diphosphate  (cytosol)
   Genes: folP or SAG0166_RS0109380

Toluene degradation
1. (3S)-3-Hydroxyacyl-CoA:NAD+ oxidoreductase (3HACOAOR)
   (Hydroxymethylphenyl)succinyl-CoA + NAD+ <=> Benzoylsuccinyl-CoA + H+ + NADH  (cytosol)
   Genes: SAG0166_RS0100975
2. 4-Carboxymethyl-4-methylbut-2-en-1,4-olide methylmutase (CMMBMM)
   4-Methylmuconolactone <=> 3-Methylmuconolactone  (cytosol)
   Genes: WP_001182531.1

Carbon fixation pathways in prokaryotes
1. 3-Hydroxypropionyl-CoA hydro-lyase (3HPCOAHL)
   3-hydroxypropanoyl-CoA(4-) <=> H2O + acryloyl-CoA(4-)  (cytosol)
   Genes: WP_000667365.1

N-glycan degradation
1. CMP-N-acetylneuraminate:alpha-N-acetylneuraminyl-2,3-beta-D-galactoside alpha-2,8-N-acetylneuraminyltransferase (ANANBGANANT)
   CMP-N-acetyl-beta-neuraminate(2-) + alpha-N-acetylneuraminosyl-(2->3)-beta-D-galactosyl-(1->4)-beta-D-glucosylceramide(1-) <=> CMP + GD3 + H+  (cytosol)
   Genes: SAG0166_RS0108035
2. CMP-N-acetylneuraminate:alpha-N-acetylneuraminyl-2,3-beta-D-galactoside alpha-2,8-N-acetylneuraminyltransferase (ANANGAANT)
   alpha-N-Acetylneuraminyl-2,3-beta-D-galactosyl-R + CMP-N-acetyl-beta-neuraminate(2-) <=> alpha-N-Acetylneuraminyl-2,8-alpha-N-acetylneuraminyl-2,3-beta-D- galactosyl-R + CMP + H+  (cytosol)
   Genes: SAG0166_RS0108035

Ascorbate and aldarate metabolism
1. L-ascorbate 6-phosphate lactonase (ASCBPL), EC 3.1.1.-
   L-ascorbate-6-phosphate + H2O => 3-keto-L-gulonate-6-phosphate + H+  (cytosol)
   Genes: SAG0166_RS0104175
2. galactarate dehydratase (GALCTD), EC 4.2.1.42
   D-Galactarate => 5-Dehydro-4-deoxy-D-glucarate + H2O  (cytosol)
   Genes: SAG0166_RS0105645 or SAG0166_RS0106785 or WP_000134281.1

Biotin metabolism
1. biotin-carboxyl-carrier-protein:carbon-dioxide ligase (ADP-forming) (BTNCLi)
   Holocarboxylase (biotin covalent bound to Lys residue of apoC) + ATP + Bicarbonate => ADP + Carboxybiotin-carboxyl-carrier protein + H+ + phosphate  (cytosol)
   Genes: (SAG0166_RS0102475 and SAG0166_RS0102485 and SAG0166_RS0109250 and unknown gene) or WP_001084008.1
2. Biotin synthase (BTS4), EC 2.8.1.6
   S-Adenosyl-L-methionine + Dethiobiotin + Sulfur => Biotin + 5-Deoxyadenosine + H+ + L-methionine  (cytosol)
   Genes: 1154881.3.1558.peg

Atrazine degradation
1. biuret amidohydrolase (BUAMDH)
   Biuret + H2O <=> Allophanate + Ammonium  (cytosol)
   Genes: WP_000594935.1 or SAG0166_RS0106065 or SAG0166_RS0104390 or def
2. Biuret amidohydrolase (BURTADH)
   Biuret + H2O + H+ <=> CO2 + Ammonium + Urea  (cytosol)
   Genes: WP_000594935.1 or SAG0166_RS0104390 or SAG0166_RS0106065 or def

C5-branched dibasic acid metabolism
1. (3S)-citryl-CoA oxaloacetate-lyase (acetyl-CoA-forming) (CCOAOAAL)
   (3S)-Citryl-CoA <=> Acetyl-CoA + H+ + Oxaloacetate  (cytosol)
   Genes: WP_000134312.1 or SAG0166_RS0100300
2. methyloxaloacetate carboxy-lyase (2-oxobutanoate-forming) (MOACL)
   2-Oxobutanoate + CO2 <=> H+ + Methyloxaloacetate  (cytosol)
   Genes: SAG0166_RS0106110 or WP_000348826.1

Steroid metabolism
1. 3alpha,7alpha,24-trihydroxy-5beta-cholestanoyl-CoA oxidoreductase (NAD) (CE5166OR)
   25(S)-trihydroxycoprostanoyl-CoA + NAD+ <=> 3a,7a-Dihydroxy-5b-24-oxocholestanoyl-CoA + H+ + NADH  (cytosol)
   Genes: SAG0166_RS0100975

tRNA Charging
1. glutamyl-tRNA reductase (GLUTRR), EC 1.2.1.70
   L-Glutamyl-tRNA(Glu) + H+ + NADPH => L-Glutamate 1-semialdehyde + NADP+ + tRNA (Glu)  (cytosol)
2. Glutamyl-tRNA synthetase (GLUTRS), EC 6.1.1.17
   ATP + L-glutamate + tRNA (Glu) => AMP + L-Glutamyl-tRNA(Glu) + Diphosphate  (cytosol)
   Genes: SAG0166_RS0103805

Sphingolipid metabolism
1. Sphingomyelin Phosphodiesterase (HMR_0795), EC 3.1.4.12
   H2O + sphingomyelin betaine => choline phosphate(1-) + N-acylsphingosine + H+  (cytosol)
   Genes: WP_000033928.1 or SAG0166_RS0104575

Bile acid synthesis
1. Propanoyl Coenzyme A C-Acyltransferase cytosolic (HMR_1710c)
   3a,7a-Dihydroxy-5b-24-oxocholestanoyl-CoA + CoA => chenodeoxycholoyl coenzyme a + Propanoyl-CoA  (cytosol)
   Genes: WP_000136503.1
2. Alcohol Dehydrogenase Bile Acid Biosynthesis (r0739)
   NAD+ + 5beta-cholestane-3alpha,7alpha,26-triol <=> H+ + NADH + 3alpha,7alpha-dihydroxy-5beta-cholestan-26-al  (cytosol)
   Genes: SAG0166_RS0110400 or SAG0166_RS0110405 or QOR44_RS07990

Biosynthesis of siderophore group nonribosomal peptides
1. isochorismatase (ICHORT), EC 3.3.2.1
   H2O + Isochorismate => 2,3-Dihydro-2,3-dihydroxybenzoate + Pyruvate  (cytosol)
   Genes: WP_000128173.1 or SAG0166_RS0100910 or WP_000158740.1

Lipopolysaccharide biosynthesis
1. 3-deoxy-manno-octulosonate cytidylyltransferase (KDOCT2), EC 2.7.7.38
   CTP + 3-Deoxy-D-manno-2-octulosonate => CMP-3-deoxy-D-manno-octulosonate + Diphosphate  (cytosol)
   Genes: SAG0166_RS0104440 or WP_000664683.1
2. dTDP-4-dehydrorhamnose reductase, reversible (TDPDRRr), EC 1.1.1.133
   dTDP-4-dehydro-6-deoxy-L-mannose(2-) + H+ + NADPH <=> dTDP-L-rhamnose + NADP+  (cytosol)
   Genes: SAG0166_RS0105605 or SAG0166_RS0105605

Histone phosphorylation
1. [Protein]-L-serine epimerase (LSERE)
   Protein serine <=> [Protein]-D-serine  (cytosol)
   Genes: SAG0166_RS0100635 or WP_000378349.1
2. ATP:protein-L-histidine N(pi)-phosphotransferase (PHPT)
   ATP + Protein histidine => ADP + H+ + Protein N-pros-phosphohistidine  (cytosol)
   Genes: WP_000047534.1 or SAG0166_RS0102060

Limonene and pinene degradation
1. cis-2-Methyl-5-isopropylhexa-2,5-dienal dehydrogenase (MIPHDDH)
   cis-2-Methyl-5-isopropylhexa-2,5-dienal + H2O + NAD+ <=> cis-2-Methyl-5-isopropylhexa-2,5-dienoic acid + 2 H+ + NADH  (cytosol)
   Genes: WP_000542450.1 or SAG0166_RS0109680
2. trans-2-Methyl-5-isopropylhexa-2,5-dienal dehydrogenase (TMIPHDH)
   H2O + NAD+ + trans-2-Methyl-5-isopropylhexa-2,5-dienal <=> 2 H+ + NADH + trans-2-Methyl-5-isopropylhexa-2,5-dienoic acid  (cytosol)
   Genes: SAG0166_RS0109680 or WP_000542450.1

Primary amine metabolism
1. N-Methyl-2-oxoglutaramate methylamidohydrolase (MOGMAH)
   H2O + N-Methyl-2-oxoglutaramate <=> 2-Oxoglutarate + methylammonium  (cytosol)
   Genes: WP_000824615.1 or WP_000231326.1 or WP_017649778.1 or WP_000392202.1

Citric acid cycle
1. ITP oxaloacetate carboxy lyase adding ITP phosphoenolpyruvate forming, irreversible (OAACLi)
   ITP(3-) + Oxaloacetate => CO2 + IDP(3-) + Phosphoenolpyruvate  (cytosol)
   Genes: SAG0166_RS0109620 or WP_000595814.1

Unassigned
1. Oxaloacetate Decarboxylase (OAADC), EC 1.1.1.38, 1.1.1.40, 4.1.1.-, 4.1.1.3
   H+ + Oxaloacetate => CO2 + Pyruvate  (cytosol)
   Genes: SAG0166_RS0106110 or WP_000348826.1
2. ATP:(R)-Glycerate 3-Phosphotransferase Ec:2.7.1.31 (r0339)
   ATP + D-glycerate => 3-Phospho-D-glycerate + ADP + H+  (cytosol)
   Genes: SAG0166_RS0109065 or SAG0166_RS0109780 or WP_000869908.1 or SAG0166_RS0108360

Cyanoamino acid metabolism
1. (Z)-phenylacetaldehyde-oxime hydro-lyase (PACALDOHL)
   (Z)-Phenylacetaldehyde oxime <=> Benzyl cyanide + H2O  (cytosol)
   Genes: WP_000369171.1 or SAG0166_RS0101030 or WP_000625941.1

Oxidative phosphorylation
1. Inorganic Diphosphatase (PPA), EC 3.6.1.1
   H2O + Diphosphate => H+ + 2 phosphate  (cytosol)
   Genes: SAG0166_RS0105740 or QOR44_RS06870

Lipoate metabolism
1. RE1944 (RE1944C), EC 2.3.1.65
   ATP + Lipoate <=> lipoyl-AMP(1-) + Diphosphate  (cytosol)
   Genes: SAG0166_RS0100085 or SAG0166_RS0109660

Selenoamino acid metabolism
1. Se-Adenosylselenohomocysteine Hydrolase (SEAHCYSHYD), EC 3.3.1.1
   H2O + Se-Adenosylselenohomocysteine => Adenosine + Selenohomocysteine  (cytosol)
   Genes: WP_000128173.1 or WP_000158740.1 or SAG0166_RS0100910
2. Selenate Adenylyltransferase (SELADT), EC 2.7.7.4
   ATP + H+ + selenate => Adenylylselenate + Diphosphate  (cytosol)
   Genes: WP_000802348.1

ROS detoxification
1. Superoxide Dismutase (SPODM), EC 1.15.1.1
   2 H+ + 2 superoxide => Hydrogen peroxide + O2  (cytosol)
   Genes: SAG0166_RS0109040
2. hydrogen peroxide reductase (thioredoxin) (THIORDXi), EC 1.11.1.7
   Hydrogen peroxide + Reduced thioredoxin => 2 H2O + Oxidized thioredoxin  (cytosol)
   Genes: SAG0166_RS0101190

Taurine and hypotaurine metabolism
1. Hypotaurine:NAD+ Oxidoreductase (r0381)
   H2O + Hypotaurine + NAD+ <=> H+ + NADH + Taurine  (cytosol)
   Genes: WP_000043884.1
2. L-arginine:taurine amidinotransferase (TAUAT)
   L-arginine + Taurine <=> Ornithine + Taurocyamine  (cytosol)
   Genes: SAG0166_RS0104220 or SAG0166_RS0107005 or SAG0166_RS0103835 or fsa

Others
1. triphosphoribosyl-dephospho-CoA synthase (TPRDPCOAS)
   ATP + Dephospho-CoA + H+ <=> Adenine + 2-(5-triphosphoribosyl)-3-dephospho-CoA  (cytosol)
   Genes: SAG0166_RS0105905 or QOR44_RS02145 or SAG0166_RS0100565 or upp
2. Peptide-methionine thioredoxin-disulfide S-oxidoreductase (TRDOXOX)
   H2O + Peptide-L-methionine + Oxidized thioredoxin <=> Peptide-L-methionine (R)-S-oxide + Reduced thioredoxin  (cytosol)
   Genes: SAG0166_RS0101495

CoA catabolism
1. ATP:Pantothenate 4-Phosphotransferase (r0679), EC 2.7.1.33
   N-[(R)-pantothenoyl]-L-cysteinate + ATP <=> N-((R)-4-Phosphopantothenoyl)-L-cysteine + ADP + H+  (cytosol)
   Genes: SAG0166_RS0101405